2-Acyl-sn-glycero-3-phosphoglycerol (N-C16:0) metabolism (SMP0678501)

Organism: Acinetobacter pittii ANC 4052
Category: Metabolite Pathway / Metabolic
Propagated by homology from SMP0653536

Summary:
The metabolism of 1-Acyl-sn-glycero-3-phosphoethanolamine compounds represents a tightly coordinated sequence of biosynthetic and degradative processes that connect lipid metabolism with central carbon pathways such as glycolysis. The pathway typically begins with the formation of glycerol 3-phosphate, generated through the NADPH-dependent reduction of dihydroxyacetone phosphate (DHAP) by glycerol-3-phosphate dehydrogenase, linking the lipid pathway to glycolytic intermediates. This glycerol 3-phosphate then serves as a foundational scaffold for phospholipid biosynthesis. In the first acylation step, glycerol-3-phosphate acyltransferase transfers an acyl group from a corresponding acyl-CoA (such as lauroyl-, myristoyl-, or palmitoyl-CoA) to the sn-1 position, producing a lysophosphatidic acid (LysoPA) species. A second acyl chain, typically unsaturated, is added at the sn-2 position by 1-acylglycerol-3-phosphate O-acyltransferase, forming a fully acylated phosphatidic acid (PA). This PA is then activated by CDP-diglyceride synthetase using cytidine triphosphate (CTP) to yield CDP-diacylglycerol (CDP-DG), a key intermediate in the biosynthesis of phospholipids. Through the action of phosphatidylserine synthase, L-serine is incorporated to form phosphatidylserine (PS), which is subsequently decarboxylated by phosphatidylserine decarboxylase to produce phosphatidylethanolamine (PE). This PE can then undergo N-acylation of its ethanolamine headgroup, catalyzed by phospholipase A1, which transfers an additional acyl group (often saturated) from an acyl-CoA to form 1-Acyl-sn-glycero-3-phosphoethanolamine (N-acyl-PE). At this point, the N-acyl-PE molecule may function as a membrane-associated signaling or structural lipid. However, it can also be routed back into central metabolism. Glycerophosphoryl diester phosphodiesterase hydrolyzes the compound to yield 1-acyl-sn-glycerol 3-phosphate, ethanolamine, and a proton. The liberated ethanolamine is further catabolized by ethanolamine ammonia-lyase, which converts it into acetaldehyde and ammonia. Acetaldehyde is then oxidized by acetaldehyde dehydrogenase in the presence of NAD⁺ and Coenzyme A to form acetyl-CoA, a core metabolic intermediate that feeds directly into the TCA cycle or glycolysis via the acetyl-CoA.